SRR9275015.asm1 (Gibbons-Lab/2021_microbiome_course_data): Nucleotides and nucleic acids
Organism: an organism or community that the file does not name
8 reactions and 3 genes.
The model file names no subsystems; reactions are grouped by the subsystem or pathway that their identifiers have in BiGG, VMH, KEGG or MetaCyc, so a group may be only a fragment of its pathway.

- GTP + NAD+ => GDP + H+ + NADP+ in the cytosol. NAD kinase  GTP (EC 2.7.1.23), encoded by k141_59_65.
- DATP + NAD+ => DADP + H+ + NADP+ in the cytosol. NAD kinase  dATP (EC 2.7.1.23), encoded by k141_59_65.
- DGTP + NAD+ => DGDP + H+ + NADP+ in the cytosol. NAD kinase  dGTP (EC 2.7.1.23), encoded by k141_59_65.
- DCTP + NAD+ => DCDP + H+ + NADP+ in the cytosol. NAD kinase  dCTP (EC 2.7.1.23), encoded by k141_59_65.
- DTTP + NAD+ => DTDP + H+ + NADP+ in the cytosol. NAD kinase  dTTP (EC 2.7.1.23), encoded by k141_59_65.
- ATP + N2-Formyl-N1-(5-phospho-D-ribosyl)glycinamide + L-Glutamine + H2O => ADP + 2-(Formamido)-N1-(5-phospho-D-ribosyl)acetamidine + L-Glutamate + 2 H+ + Phosphate in the cytosol. Phosphoribosylformylglycinamidine synthase (EC 6.3.5.3), encoded by k141_59_128.
- ATP + 2-(Formamido)-N1-(5-phospho-D-ribosyl)acetamidine => ADP + 5-amino-1-(5-phospho-D-ribosyl)imidazole + H+ + Phosphate in the cytosol. Phosphoribosylaminoimidazole synthetase (EC 6.3.3.1), encoded by k141_59_144.
- 2 H2O + O2 + Urate => Allantoin + CO2 + Hydrogen peroxide in the cytosol. Uricase (EC 1.7.3.3), no gene assigned.

Genes: k141_59_65, k141_59_144, k141_59_128